galactolipid synthesis, eukaryotic pathway in Arabidopsis thaliana
Subsystem of Model Exported from COBRA Toolbox (emilpaulitz/PCM), a genome-scale metabolic model of Arabidopsis thaliana. It holds 6 reactions and 2 genes.

1. monogalactosyldiacylglycerol synthase (MGDGS_h3), EC 2.4.1.46
   UDP-alpha-D-galactose [chloroplast] + [GL0201] DG(16:0/18:2(9Z,12Z)), eukaryotic [chloroplastMembrane] → Uridine diphosphate [chloroplast] + H+, proton [chloroplast] + [GL0501] MGDG(16:0/18:2(9Z,12Z)), eukaryotic [chloroplastMembrane]
   Genes: lcl_NC_044377.1_prot_XP_030478883.1_773
   Evidence: PMID 11553816
   KEGG R02691; MetaNetX MNXR147755

2. omega-6 fatty acid desaturase, chloroplastic (FAD6_h12), EC 1.14.19.23
   O2, oxygen [chloroplast] + 2 H+, proton [chloroplast] + 2 Reduced ferredoxin [chloroplast] + [GL0501] MGDG(18:1(9Z)/18:2(9Z,12Z)) [chloroplastMembrane] → 2 H2O, water [chloroplast] + 2 Oxidized ferredoxin [chloroplast] + [GL0501] MGDG(18:2(9Z,12Z)/18:2(9Z,12Z)) [chloroplastMembrane]
   Genes: LOC115725117

3. digalactosyldiacylglycerol synthase (DGDGS_h15), EC 2.4.1.241
   UDP-alpha-D-galactose [chloroplast] + [GL0501] MGDG(18:2(9Z,12Z)/18:2(9Z,12Z)) [chloroplastMembrane] → Uridine diphosphate [chloroplast] + H+, proton [chloroplast] + [GL0501] DGDG(18:2(9Z,12Z)/18:2(9Z,12Z)) [chloroplastMembrane]
   KEGG R04469; MetaNetX MNXR148749

4. omega-6 fatty acid desaturase, chloroplastic (FAD6_h13), EC 1.14.19.23
   O2, oxygen [chloroplast] + 2 H+, proton [chloroplast] + 2 Reduced ferredoxin [chloroplast] + [GL0501] DGDG(18:1(9Z)_18:2(9Z,12Z)) [chloroplastMembrane] → 2 H2O, water [chloroplast] + 2 Oxidized ferredoxin [chloroplast] + [GL0501] DGDG(18:2(9Z,12Z)/18:2(9Z,12Z)) [chloroplastMembrane]
   Genes: LOC115725117

5. monogalactosyldiacylglycerol synthase (MGDGS_h4), EC 2.4.1.46
   UDP-alpha-D-galactose [chloroplast] + [GL0201] DG(18:2(9Z,12Z)/18:2(9Z,12Z)) [chloroplastMembrane] → Uridine diphosphate [chloroplast] + H+, proton [chloroplast] + [GL0501] MGDG(18:2(9Z,12Z)/18:2(9Z,12Z)) [chloroplastMembrane]
   Genes: lcl_NC_044377.1_prot_XP_030478883.1_773
   Evidence: PMID 11553816
   KEGG R02691; MetaNetX MNXR147755

6. monogalactosyldiacylglycerol synthase (MGDGS_h5), EC 2.4.1.46
   UDP-alpha-D-galactose [chloroplast] + [GL0201] DG(18:1(9Z)_18:2(9Z,12Z)) [chloroplastMembrane] → Uridine diphosphate [chloroplast] + H+, proton [chloroplast] + [GL0501] MGDG(18:1(9Z)/18:2(9Z,12Z)) [chloroplastMembrane]
   Genes: lcl_NC_044377.1_prot_XP_030478883.1_773
   Evidence: PMID 11553816
   KEGG R02691; MetaNetX MNXR147755